Staphylococcus_haemolyticus (RamanLab/Metabolic-Modelling-of-the-ISS-Microbiome): Transport
Organism: Staphylococcus haemolyticus
44 reactions and 40 genes.
The model file names no subsystems; reactions are grouped by the subsystem or pathway that their identifiers have in BiGG, VMH, KEGG or MetaCyc, so a group may be only a fragment of its pathway.

1. ADNt2r (rxn05318_c0)
   H+ [extracellular space] + Adenosine [extracellular space] <=> H+ [cytosol] + Adenosine [cytosol]
   Genes: AV904_RS01085
   MetaNetX MNXR95461

2. nitrite transport in via proton symport, reversible (rxn05625_c0)
   H+ [extracellular space] + Nitrite [extracellular space] <=> H+ [cytosol] + Nitrite [cytosol]
   Genes: AV904_RS09470
   MetaNetX MNXR101984

3. L-methionine R-oxide transport via ABC system (rxn05614_c0)
   H2O [cytosol] + ATP [cytosol] + L-methionine R-oxide [extracellular space] => ADP [cytosol] + Phosphate [cytosol] + H+ [cytosol] + L-methionine R-oxide [cytosol]
   Genes: AV904_RS02905 and AV904_RS02910 and AV904_RS10400
   MetaNetX MNXR101487

4. Lead (Pb+2) ABC transporter (rxn10344_c0)
   H2O [cytosol] + ATP [cytosol] + Pb [cytosol] => ADP [cytosol] + Phosphate [cytosol] + H+ [cytosol] + Pb [extracellular space]
   Genes: AV904_RS12000
   MetaNetX MNXR136339

5. arsenobetaine transport in via proton symport (rxn05505_c0)
   H+ [extracellular space] + ARSENOBETAINE [extracellular space] <=> H+ [cytosol] + ARSENOBETAINE [cytosol]
   Genes: AV904_RS04880 and AV904_RS08515
   MetaNetX MNXR134964

6. phosphate ABC transporter permease protein (rxn11268_c0)
   PPi [extracellular space] + H+ [extracellular space] <=> PPi [cytosol] + H+ [cytosol]
   Genes: AV904_RS01870
   MetaNetX MNXR136581

7. salicin transport via PEP:Pyr PTS (rxn05647_c0)
   Phosphoenolpyruvate [cytosol] + Salicin [extracellular space] <=> Pyruvate [cytosol] + Salicin-6P [cytosol]
   Genes: AV904_RS03680
   MetaNetX MNXR104266

8. mannitol transport via PEP:Pyr PTS (rxn05617_c0)
   Phosphoenolpyruvate [cytosol] + D-Mannitol [extracellular space] <=> Pyruvate [cytosol] + D-mannitol-1-phosphate [cytosol]
   Genes: AV904_RS03680 and AV904_RS11390 and AV904_RS11400
   MetaNetX MNXR101677

9. maltose transport via PEP:Pyr PTS (rxn05607_c0)
   Phosphoenolpyruvate [cytosol] + Maltose [extracellular space] <=> Pyruvate [cytosol] + maltose-6-phosphate [cytosol]
   Genes: AV904_RS03680
   MetaNetX MNXR101363

10. sucrose transport via PEP:Pyr PTS (rxn05655_c0)
   Phosphoenolpyruvate [cytosol] + Sucrose [extracellular space] <=> Pyruvate [cytosol] + 6-Phosphosucrose [cytosol]
   Genes: AV904_RS03680 and AV904_RS09365
   MetaNetX MNXR104643

11. Lactose transport via PEP:Pyr PTS (rxn10865_c0)
   Phosphoenolpyruvate [cytosol] + LACT [extracellular space] <=> Pyruvate [cytosol] + Lactose-6-phosphate [cytosol]
   Genes: AV904_RS08540 or AV904_RS08545 or AV904_RS08540
   MetaNetX MNXR101001

12. D-mannose transport via PEP:Pyr PTS (rxn05610_c0)
   Phosphoenolpyruvate [cytosol] + D-Mannose [extracellular space] <=> Pyruvate [cytosol] + D-mannose-6-phosphate [cytosol]
   Genes: AV904_RS03680
   MetaNetX MNXR138580

13. D-glucose transport via PEP:Pyr PTS (rxn05226_c0)
   D-Glucose [extracellular space] + Phosphoenolpyruvate [cytosol] <=> Pyruvate [cytosol] + D-glucose-6-phosphate [cytosol]
   Genes: (AV904_RS10100 and AV904_RS05225) or (AV904_RS10100 and AV904_RS03680 and AV904_RS05225)
   MetaNetX MNXR100237

14. Cadmium-translocating P-type ATPase (rxn05516_c0), EC 3.6.3.46, 3.6.3.3
   H2O [cytosol] + ATP [cytosol] + Cd2+ [cytosol] => ADP [cytosol] + Phosphate [cytosol] + H+ [cytosol] + Cd2+ [extracellular space]
   Genes: AV904_RS12000
   MetaNetX MNXR96495

15. INSt2r (rxn05316_c0)
   H+ [extracellular space] + Inosine [extracellular space] <=> H+ [cytosol] + Inosine [cytosol]
   Genes: AV904_RS01085
   MetaNetX MNXR100850

16. Copper transport via ABC system (rxn10481_c0)
   H2O [cytosol] + ATP [cytosol] + Cu2+ [extracellular space] => ADP [cytosol] + Phosphate [cytosol] + Cu2+ [cytosol] + H+ [cytosol]
   Genes: AV904_RS12000 and AV904_RS10210
   MetaNetX MNXR96952

17. Transport of thymidine, extracellular (rxn05200_c0)
   H+ [extracellular space] + Thymidine [extracellular space] <=> H+ [cytosol] + Thymidine [cytosol]
   Genes: AV904_RS01085
   MetaNetX MNXR104818

18. nickel transport via ABC system (rxn05174_c0), EC 3.6.3.24
   H2O [cytosol] + ATP [cytosol] + Ni2+ [extracellular space] => ADP [cytosol] + Phosphate [cytosol] + H+ [cytosol] + Ni2+ [cytosol]
   Genes: AV904_RS07465
   Rhea 15558; MetaNetX MNXR101959

19. nonpolar-amino-acid-transporting ATPase (rxn05219_c0), EC 3.6.3.22
   H2O [cytosol] + ATP [cytosol] + L-Methionine [extracellular space] => ADP [cytosol] + Phosphate [cytosol] + L-Methionine [cytosol] + H+ [cytosol]
   Genes: AV904_RS02905 and AV904_RS02910 and AV904_RS10400
   MetaNetX MNXR101489

20. Choline ABC transport (rxn05184_c0)
   H2O [cytosol] + ATP [cytosol] + Choline sulfate [extracellular space] => ADP [cytosol] + Phosphate [cytosol] + H+ [cytosol] + Choline sulfate [cytosol]
   Genes: AV904_RS09675
   MetaNetX MNXR96706

21. choline transport via ABC system (rxn05159_c0)
   H2O [cytosol] + ATP [cytosol] + Choline [extracellular space] => ADP [cytosol] + Phosphate [cytosol] + H+ [cytosol] + Choline [cytosol]
   Genes: AV904_RS09675
   MetaNetX MNXR96691

22. D-serine transport via proton symport (rxn05649_c0), EC 2.A.3.1.-
   H+ [extracellular space] + D-Serine [extracellular space] <=> H+ [cytosol] + D-Serine [cytosol]
   Genes: AV904_RS06530 and AV904_RS11715 and AV904_RS09595
   MetaNetX MNXR97798

23. D-methionine transport via ABC system (rxn05183_c0), EC 7.4.2.j
   H2O [cytosol] + ATP [cytosol] + D-Methionine [extracellular space] => ADP [cytosol] + Phosphate [cytosol] + H+ [cytosol] + D-Methionine [cytosol]
   Genes: AV904_RS02905 and AV904_RS02910 and AV904_RS10400
   MetaNetX MNXR101472

24. Butyro-betaine ABC transport (rxn05193_c0)
   H2O [cytosol] + ATP [cytosol] + Butyro-betaine [extracellular space] => ADP [cytosol] + Phosphate [cytosol] + H+ [cytosol] + Butyro-betaine [cytosol]
   Genes: AV904_RS02155 and AV904_RS02150
   MetaNetX MNXR134809

25. Xanthine ion-coupled transport (rxn05202_c0), EC 2.A.40.-.-
   H+ [extracellular space] + XAN [extracellular space] <=> H+ [cytosol] + XAN [cytosol]
   Genes: AV904_RS00475
   MetaNetX MNXR105227

26. riboflavin transport in via proton symport (rxn05645_c0)
   H+ [extracellular space] + Riboflavin [extracellular space] <=> H+ [cytosol] + Riboflavin [cytosol]
   Genes: AV904_RS05495
   MetaNetX MNXR104030

27. iron (III) dicitrate transport via ABC system (rxn05557_c0)
   H2O [cytosol] + ATP [cytosol] + 2 Citrate [extracellular space] + fe3 [extracellular space] => ADP [cytosol] + Phosphate [cytosol] + H+ [cytosol] + 2 Citrate [cytosol] + fe3 [cytosol]
   Genes: AV904_RS01600
   MetaNetX MNXR99538

28. Heme transport via ABC system (rxn05148_c0)
   H2O [cytosol] + ATP [cytosol] + Heme [extracellular space] => ADP [cytosol] + Phosphate [cytosol] + Heme [cytosol] + H+ [cytosol]
   Genes: AV904_RS08470 and AV904_RS08465 and AV904_RS08460
   MetaNetX MNXR142131

29. D-alanine transport via proton symport (rxn05494_c0), EC 2.A.3.1.-
   H+ [extracellular space] + D-Alanine [extracellular space] <=> H+ [cytosol] + D-Alanine [cytosol]
   Genes: (AV904_RS06530 and AV904_RS11715 and AV904_RS09595) or AV904_RS04915 or (AV904_RS06530 and AV904_RS11715 and AV904_RS09595)
   MetaNetX MNXR97135

30. ATP phosphohydrolase (ferric-ion-transporting) (rxn05195_c0), EC 3.6.3.30
   H2O [cytosol] + ATP [cytosol] + fe3 [extracellular space] => ADP [cytosol] + Phosphate [cytosol] + H+ [cytosol] + fe3 [cytosol]
   Rhea 12333; MetaNetX MNXR99525

31. arsenobetaine transport in via ABC system (rxn05504_c0)
   H2O [cytosol] + ATP [cytosol] + ARSENOBETAINE [extracellular space] => ADP [cytosol] + Phosphate [cytosol] + H+ [cytosol] + ARSENOBETAINE [cytosol]
   Genes: AV904_RS02155 and AV904_RS02150
   MetaNetX MNXR134963

32. L-methionine S-oxide transport via ABC system (rxn05613_c0)
   H2O [cytosol] + ATP [cytosol] + L-Methionine S-oxide [extracellular space] => ADP [cytosol] + Phosphate [cytosol] + H+ [cytosol] + L-Methionine S-oxide [cytosol]
   Genes: AV904_RS02905 and AV904_RS02910 and AV904_RS10400
   MetaNetX MNXR101482

33. Fe(III)dicitrate-ABC transport (rxn05189_c0), EC 3.6.3.34
   H2O [cytosol] + ATP [cytosol] + Fe(III)dicitrate [extracellular space] => ADP [cytosol] + Phosphate [cytosol] + H+ [cytosol] + Fe(III)dicitrate [cytosol]
   Genes: AV904_RS01600
   MetaNetX MNXR134806, MNXR115657

34. magnesium transport in/out via permease (no H+) (rxn05616_c0), EC 1.A.35.-.-
   Mg [cytosol] <=> Mg [extracellular space]
   Genes: AV904_RS09170 and AV904_RS09360
   MetaNetX MNXR101507

35. sulfate transport in via proton symport (rxn05651_c0), EC 2.A.53.-.-
   Sulfate [extracellular space] + H+ [extracellular space] <=> Sulfate [cytosol] + H+ [cytosol]
   Genes: AV904_RS09110
   MetaNetX MNXR104466

36. Biotin ABC transporter (rxn05223_c0)
   H2O [cytosol] + ATP [cytosol] + BIOT [extracellular space] => ADP [cytosol] + Phosphate [cytosol] + H+ [cytosol] + BIOT [cytosol]
   Genes: AV904_RS08895
   MetaNetX MNXR134811

37. ABC-type manganese permease complex (rxn05149_c0), EC 3.6.3.35
   H2O [cytosol] + ATP [cytosol] + Mn2+ [extracellular space] => ADP [cytosol] + Phosphate [cytosol] + Mn2+ [cytosol] + H+ [cytosol]
   Genes: AV904_RS11815 and AV904_RS11825 and AV904_RS11820
   Rhea 17366; MetaNetX MNXR101680

38. ATP phosphohydrolase (polar-amino-acid-importing) (rxn05155_c0), EC 3.6.3.21, 7.4.2.1
   H2O [cytosol] + ATP [cytosol] + L-Glutamine [extracellular space] => ADP [cytosol] + Phosphate [cytosol] + L-Glutamine [cytosol] + H+ [cytosol]
   Genes: AV904_RS07165
   MetaNetX MNXR100258

39. Branched chain amino acid:H+ symporter (Leucine) (rxn05243_c0)
   H+ [extracellular space] + L-Leucine [extracellular space] => L-Leucine [cytosol] + H+ [cytosol]
   MetaNetX MNXR101055

40. folate transport via proton simport (rxn05255_c0)
   H+ [extracellular space] + Folate [extracellular space] => H+ [cytosol] + Folate [cytosol]
   MetaNetX MNXR99612

41. Octadecanoate transport via proton symport (rxn10161_c0)
   H+ [extracellular space] + ocdca [extracellular space] => H+ [cytosol] + ocdca [cytosol]
   MetaNetX MNXR102142

42. oligopeptide-transporting ATPase (rxn05543_c0), EC 3.6.3.23
   ATP [cytosol] + H2O [cytosol] + Ala-His [extracellular space] => Phosphate [cytosol] + ADP [cytosol] + H+ [cytosol] + Ala-His [cytosol]
   MetaNetX MNXR142137

43. Hexadecanoate transport via proton symport (rxn10162_c0)
   Palmitate [extracellular space] + H+ [extracellular space] => H+ [cytosol] + Palmitate [cytosol]
   MetaNetX MNXR100583

44. Gly-Phe ABC transporters (rxn12850_c0), EC 3.A.1.5.-
   H2O [cytosol] + ATP [cytosol] + Gly-Phe [extracellular space] => Phosphate [cytosol] + Gly-Phe [cytosol] + H+ [cytosol] + ADP [cytosol]
   MetaNetX MNXR137160